ModelinRefCondition_for (SystemsBioinformatics/cbmpy): Folate Metabolism
Organism: an organism or community that the file does not name
12 reactions.
The model file names no subsystems; reactions are grouped by the subsystem or pathway that their identifiers have in BiGG, VMH, KEGG or MetaCyc, so a group may be only a fragment of its pathway.

1. 2-amino-4-hydroxy-6-hydroxymethyldihydropteridine diphosphokinase (HPPK)
   ATP + 2-Amino-4-hydroxy-6-hydroxymethyl-7,8-dihydropteridine → H+ + AMP + 2-Amino-4-hydroxy-6-hydroxymethyl-7,8-dihydropteridine diphosphate  (cytosol)

2. dihydropteroate synthase (FOLD3), EC 2.5.1.15
   2-Amino-4-hydroxy-6-hydroxymethyl-7,8-dihydropteridine diphosphate + 4-Aminobenzoate → Diphosphate + Dihydropteroate  (cytosol)

3. aminomethyltransferase (FOMETR)
   H+ + 5-Formyltetrahydrofolate ⇌ H2O + 5,10-Methenyltetrahydrofolate  (cytosol)

4. methenyltetrahydrofolate cyclohydrolase (MTHFC), EC 1.5.1.15, 3.5.4.9
   H2O + 5,10-Methenyltetrahydrofolate ⇌ H+ + 10-Formyltetrahydrofolate  (cytosol)

5. formyltetrahydrofolate deformylase (FTHFD), EC 3.5.1.10
   H2O + 10-Formyltetrahydrofolate → H+ + 5,6,7,8-Tetrahydrofolate + Formate  (cytosol)

6. formate-tetrahydrofolate ligase (FTHFLi), EC 6.3.4.3
   ATP + 5,6,7,8-Tetrahydrofolate + Formate → ADP + Phosphate + 10-Formyltetrahydrofolate  (cytosol)

7. Glycine Cleavage System (GLYCL), EC 1.4.4.2, 1.8.1.4, 2.1.2.10
   Nicotinamide adenine dinucleotide + 5,6,7,8-Tetrahydrofolate + Glycine → Nicotinamide adenine dinucleotide - reduced + CO2 + Ammonium + 5,10-Methylenetetrahydrofolate  (cytosol)

8. 5,10-methylenetetrahydrofolate reductase (NADH) (MTHFR2), EC 1.5.1.20
   2 H+ + Nicotinamide adenine dinucleotide - reduced + 5,10-Methylenetetrahydrofolate → Nicotinamide adenine dinucleotide + 5-Methyltetrahydrofolate  (cytosol)

9. methylenetetrahydrofolate dehydrogenase (NADP) (MTHFD), EC 1.5.1.5
   Nicotinamide adenine dinucleotide phosphate + 5,10-Methylenetetrahydrofolate → Nicotinamide adenine dinucleotide phosphate - reduced + 5,10-Methenyltetrahydrofolate  (cytosol)

10. methylenetetrahydrofolate dehydrogenase (NAD) (MTHFD2i), EC 1.5.1.15
   Nicotinamide adenine dinucleotide + 5,10-Methylenetetrahydrofolate → Nicotinamide adenine dinucleotide - reduced + 5,10-Methenyltetrahydrofolate  (cytosol)

11. Tetrahydrofolate_L-glutamate gamma-ligase (ADP-forming) (THFGLUS), EC 6.3.2.17
   ATP + L-Glutamate + 5,6,7,8-Tetrahydrofolate ⇌ ADP + H+ + Phosphate + Tetrahydrofolyl-[Glu](2)  (cytosol)

12. Glycolaldehyde dehydrogenase (GCALDD), EC 1.2.1.21
   Nicotinamide adenine dinucleotide + H2O + Glycolaldehyde → 2 H+ + Nicotinamide adenine dinucleotide - reduced + Glycolate  (cytosol)